Naphthalene degradation in Lactobacillus rhamnosus (strain ATCC 53103 / GG)
Subsystem of Path2Models BMID000000142530, a genome-scale metabolic model of Lactobacillus rhamnosus (strain ATCC 53103 / GG). It holds 3 reactions and 1 gene.
The model assigns no subsystems; reactions are grouped by the KEGG pathway of their KEGG reaction, so a group may be only a fragment of its pathway. Arrows are two-way because the pipeline did not curate directions.

1. 1-hydroxymethylnaphthalene:NAD+ oxidoreductase (MNXR16994_i), EC 1.1.1.1
   H(+) + NADH(2-) + 1-naphthaldehyde ⇌ (1-naphthyl)methanol + NAD(+)  (intracellular)
   Genes: LRHM_0735

2. (2-naphthyl)methanol:NAD+ oxidoreductase (MNXR12173_i), EC 1.1.1.1, 1.1.1.90
   H(+) + NADH(2-) + 2-naphthaldehyde ⇌ (2-naphthyl)methanol + NAD(+)  (intracellular)
   Genes: LRHM_0735

3. salicylaldehyde:NAD+ oxidoreductase (MNXR6969_i), EC 1.2.1.-, 1.2.1.65
   2 H(+) + NADH(2-) + salicylate ⇌ salicylaldehyde + H2O + NAD(+)  (intracellular)